459 (emmaatlls/git_repository_emma), a genome-scale metabolic model of an organism or community that the file does not name: subsystems with one or two reactions
The model file names no subsystems; reactions are grouped by the subsystem or pathway that their identifiers have in BiGG, VMH, KEGG or MetaCyc, so a group may be only a fragment of its pathway.

Pantothenate and CoA biosynthesis
- 2-Dehydropantoate <-> 3-Methyl-2-oxobutanoate + Formaldehyde in the cytosol. 2-dehydropantoate formaldehyde-lyase (3-methyl-2-oxobutanoate-forming) (EC 2.1.2.11, 4.1.2.12), encoded by FOINLA_05072.
- H+ + N-Pantothenoylcysteine <-> CO2 + Pantetheine in the cytosol. PNCDC_1, no gene assigned.

Ubiquinone and other terpenoid-quinone biosynthesis
- 2-Oxoglutarate + H+ + Isochorismate <-> 2-Succinyl-6-hydroxy-2,4-cyclohexadiene-1-carboxylate + CO2 + Pyruvate in the cytosol. 2 succinyl 6 hydroxy 2 4 cyclohexadiene 1 carboxylate synthase (EC 2.2.1.9, 2.5.1.64, 4.1.1.71, 4.1.3.-, 4.2.99.20), no gene assigned.

Alanine, aspartate and glutamate metabolism
- 2-Oxoglutarate + Beta-Alanine <-> L-Glutamate + Malonate semialdehyde in the cytosol. 3-Aminopropanoate 2-oxoglutarate aminotransferase, encoded by FOINLA_01901.
- L-Aspartate + H+ -> L-Alanine + CO2 in the cytosol. Aspartate 4-decarboxylase (EC 4.1.1.12), encoded by FOINLA_00230.

Benzoate degradation
- CoA + 3-Oxoadipyl-CoA -> Acetyl-CoA + Succinyl-CoA in the cytosol. 3-oxoadipyl-CoA thiolase (EC 2.3.1.16, 2.3.1.174), encoded by FOINLA_07054.
- 4-Carboxymuconolactone + H+ -> 5-Oxo-4,5-dihydrofuran-2-acetate + CO2 in the cytosol. 4 carboxymuconolactone decarboxylase (EC 4.1.1.44), encoded by FOINLA_01452.

Urea cycle and metabolism of amino groups
- 4-Aminobutanal + H2O + NADP+ <-> 4-Aminobutanoate + 2 H+ + NADPH in the cytosol. 4-Aminobutyraldehyde:NAD+ oxidoreductase (EC 1.2.1.3), encoded by FOINLA_01757 or FOINLA_05134 or FOINLA_05312 or FOINLA_05563.

Aromatic Acid Breakdown
- 4-Hydroxyphenylacetaldehyde + H2O + NAD+ <-> 4-Hydroxyphenylacetate + 2 H+ + NADH in the cytosol. Aldehyde dehydrogenase  4 hydroxyphenylacetaldehyde  NAD (EC 1.2.1.53), encoded by FOINLA_00970.
- 5-Carboxy-2-oxohept-3-enedioate + H+ -> 2-Hydroxyhepta-2-4-dienedioate + CO2 in the cytosol. OPET decarboxylase, encoded by FOINLA_06551.

Cofactor and Prosthetic Group Biosynthesis, Thiamine Metabolism
- 4-Hydroxy-benzyl alcohol + NAD+ <-> 4-Hydroxybenzaldehyde + H+ + NADH in the cytosol. 4 hydroxy benzyl alcohol dehydrogenase, no gene assigned.

Energy Production and Conversion
- H2O + Salicin 6-phosphate <-> 2-(Hydroxymethyl)phenol + Beta D glucose 6 phosphate in the cytosol. Salicin 6-phosphate glucohydrolase, no gene assigned.
- Acetate + ATP + CoA -> Acetyl-CoA + AMP + Diphosphate in the cytosol. Acetyl-CoA synthetase, encoded by FOINLA_01829.

PHB byosynthesis
- Acetoacetyl-CoA + H+ + NADPH <-> (R)-3-Hydroxybutyryl-CoA + NADP+ in the cytosol. Acetoacetyl CoA reductase (EC 1.1.1.36), no gene assigned.

Vitamins & Cofactor Biosynthesis
- Acyl carrier protein + H2O -> Apoprotein + 2 H+ + Pantetheine 4'-phosphate in the cytosol. [acyl-carrier-protein] phosphodiesterase (EC 3.1.4.14), encoded by FOINLA_04014.
- Adenosyl cobinamide + H2O <-> Adenosyl-cobyric acid + 1-Aminopropan-2-ol in the cytosol. MNXR85327 (EC 3.5.1.90), no gene assigned.

Alternate Carbon, Butanediol Metabolism
- R Acetoin + CoA + NAD+ -> Acetaldehyde + Acetyl-CoA + H+ + NADH in the cytosol. Acetoin dehydrogenase, encoded by FOINLA_04185 or FOINLA_06450 or (FOINLA_03479 and FOINLA_05989).

Pyruvate Met
- Acetyl phosphate + H2O -> Acetate + H+ + Phosphate in the cytosol. Acylphosphatase (2) (EC 3.6.1.7), encoded by FOINLA_07188.

aminophosphonate metabolism
- 2-Aminoethylphosphonate + Pyruvate -> Phosphonoacetaldehyde + L-Alanine + H+ in the cytosol. 2 aminoethylphosphonate pyruvate transaminase (EC 2.6.1.37), encoded by FOINLA_00224.
- Phosphonoacetaldehyde + H2O -> Acetaldehyde + Phosphate in the cytosol. Phosphonoacetaldehyde hydrolase (EC 3.11.1.1), encoded by FOINLA_00224.

Coenzymes and prosthetic groups
- 5-amino-1-(5-phospho-D-ribosyl)imidazole + H2O -> 4-Amino-5-hydroxymethyl-2-methylpyrimidine + Glycolaldehyde + 0.5 O2 + Phosphate in the cytosol. 4 amino 5 hydroxymethyl 2 methylpyrimidine synthetase, encoded by FOINLA_00502 or FOINLA_07129.

Purine metabolism (De novo)
- 5-amino-1-(5-phospho-D-ribosyl)imidazole + ATP + CO2 + H2O -> 5-amino-1-(5-phospho-D-ribosyl)imidazole-4-carboxylate + ADP + 2 H+ + Phosphate in the cytosol. Phosphoribosylaminoimidazole carboxylase  ATP dependent, encoded by FOINLA_02007 and FOINLA_02008.
- ATP + Glycine + 5-Phospho-beta-D-ribosylamine <-> ADP + N1-(5-Phospho-D-ribosyl)glycinamide + H+ + Phosphate in the cytosol. Phosphoribosylamine---glycine ligase (EC 6.3.4.13), encoded by FOINLA_03452.

IMP Biosynthesis
- 5-amino-1-(5-phospho-D-ribosyl)imidazole + CO2 <-> 5-amino-1-(5-phospho-D-ribosyl)imidazole-4-carboxylate + H+ in the cytosol. Phosphoribosylaminoimidazole carboxylase (EC 4.1.1.21), no gene assigned.

1 2 Propanediol Catabolism
- H+ + NADH + Propanal <-> NAD+ + 1-Propanol in the cytosol. Alcohol dehydrogenase Propanal (EC 1.1.1.1, 1.1.1.2, 1.1.1.202, 1.1.1.21, 1.1.1.51), encoded by FOINLA_05133.

Ubiquinone Biosynthesis
- 2-Demethylmenaquinone 8 + S-Adenosyl-L-methionine + H+ -> S-Adenosyl-L-homocysteine + Menaquinol 8 in the cytosol. S-adenosylmethione:2-demthylmenaquinone methyltransferase (menaquinone 8), encoded by FOINLA_02951.

beta-Alanine metabolism
- L-Carnosine + H2O -> Beta-Alanine + L-Histidine in the cytosol. Nalpha-(beta-alanyl)-L-histidine hydrolase IR, encoded by FOINLA_00737 or FOINLA_02711 or FOINLA_07241.
- Beta-Alanine + Pyruvate <-> L-Alanine + Malonate semialdehyde in the cytosol. B alanine pyruvate aminotransferase (EC 2.6.1.18), encoded by FOINLA_05379.

Cofactor and Prosthetic Group Biosynthesis, Pantothenate and CoA Biosynthesis
- ATP + H+ + Pantetheine 4'-phosphate -> Dephospho-CoA + Diphosphate in the cytosol. ATP:pantetheine-4'-phosphate adenylyltransferase (EC 2.7.7.3), encoded by FOINLA_04390.

Urea cycle/amino group metabolism
- L-Arginine + H2O -> Ornithine + Urea in the cytosol. Arginase (EC 3.5.3.1), encoded by FOINLA_02272.

Nicotinate and nicotinamide metabolism
- L-Aspartate + NAD+ -> 2 H+ + Iminoaspartate + NADH in the cytosol. L-aspartate oxidase (EC 1.4.1.21), encoded by FOINLA_03758.
- H+ + Nicotinate + 5-Phospho-alpha-D-ribose 1-diphosphate <-> Nicotinate D-ribonucleotide + Diphosphate in the cytosol. NAPRTase (rev) (EC 2.4.2.11), encoded by FOINLA_03169.

arsenate detoxification II
- Arsenate + Reduced thioredoxin + 2 H+ -> Arsenite + H2O + Oxidized thioredoxin in the cytosol. Arsenate reductase (thioredoxin) (EC 1.20.4.1, 1.20.4.4), encoded by FOINLA_03192.

ROS Detoxification
- 2 Hydrogen peroxide -> 2 H2O + O2 in the cytosol. Catalase (EC 1.11.1.21, 1.11.1.6), encoded by FOINLA_00635 or FOINLA_01325.
- 2 H+ + 2 Superoxide anion -> Hydrogen peroxide + O2 in the cytosol. Superoxide dismutase (EC 1.15.1.1), encoded by FOINLA_03617 or FOINLA_06979.

Cellulose Metabolism
- Cellobiose + Phosphate <-> D-Glucose 1-phosphate + D-Glucose in the cytosol. Cellobiose phosphorylase (EC 2.4.1.20), encoded by FOINLA_05987.

Other function
- Choline + FAD -> Betaine aldehyde + FADH2 in the cytosol. Choline dehydrogenase  FAD dependent (EC 1.1.99.1), encoded by FOINLA_05133.

Oxidoreduction of electron transfer metabolites
- Carbon monoxide + Oxidized ferredoxin + H2O -> CO2 + Reduced ferredoxin + 2 H+ in the cytosol. CO2FO, encoded by FOINLA_01270.
- H+ + NADPH + Succinyl-CoA <-> CoA + NADP+ + Succinic semialdehyde in the cytosol. Succinyl-coA reductase (NADPH) (EC 1.2.1.76), encoded by FOINLA_02580.

Carbon metabolism
- Carbon monoxide + 2 Oxidized ferredoxin + H2O <-> CO2 + 2 Reduced ferredoxin + 2 H+ in the cytosol. MNXR26399, encoded by FOINLA_02261 and FOINLA_02262 and FOINLA_02263.

Energy Metabolism
- 2 Ferrocytochrome C [cytosol] + 4 H+ [cytosol] + 0.5 O2 [cytosol] -> 2 Ferricytochrome c [cytosol] + H2O [cytosol] + 2 H+ [periplasm]. Cytochrome-c oxidase (2 protons translocated) periplasm (EC 1.9.3.1), encoded by FOINLA_05586 and FOINLA_05589.
- 2 Ferricytochrome c [cytosol] + H+ [cytosol] + Menaquinol 8 [cytosol] -> 2 Ferrocytochrome C [cytosol] + 3 H+ [periplasm] + Menaquinone 8 [cytosol]. Menaquinone cytochrome oxidoreductase (periplasmic) 3 proton translocated / 2e-, encoded by FOINLA_01149.

Fatty acid biosynthesis
- 2 H+ + 2 NADPH + 2 O2 + Phosphatidylethanolamine (dihexadecanoyl, n-C16:0) -> 4 H2O + 2 NADP+ + Phosphatidylethanolamine (dihexadec-9enoyl, n-C16:1) in the cytosol. PE160 desaturase  pe C160  pe C161d9, no gene assigned.
- 2 H+ + 2 NADPH + 2 O2 + Phosphatidylglycerol (dihexadecanoyl, n-C16:0) -> 4 H2O + 2 NADP+ + Phosphatidylglycerol (dihexadec-9-enoyl, n-C16:1) in the cytosol. PG160 desaturase  pg C160  pg C161d9, no gene assigned.

Folate biosynthesis
- Dihydroneopterin -> 2 Amino 4 hydroxy 6 hydroxymethyl 7 8 dihydropteridine + Glycolaldehyde in the cytosol. Dihydroneopterin aldolase, encoded by FOINLA_04523.
- 2 Amino 4 hydroxy 6 hydroxymethyl 7 8 dihydropteridine + 4-Aminobenzoate -> Dihydropteroate + H2O in the cytosol. Dihydropteroate synthase, encoded by FOINLA_04525.

Pyrimidine metabolism (De novo)
- N-Carbamoyl-L-aspartate + H+ <-> (S)-Dihydroorotate + H2O in the cytosol. DHR_1, encoded by FOINLA_06392.

Inositol Metabolism
- D-2,3-Diketo 4-deoxy-epi-inositol + H2O -> 2-Deoxy-5-keto-D-gluconic acid + H+ in the cytosol. D-2,3-Diketo 4-deoxy-epi-inositol dehydratase (EC 3.7.1), encoded by FOINLA_02931 and FOINLA_02933.

Methane metabolism
- Formate + NAD+ -> CO2 + NADH in the cytosol. Formate dehydrogenase (EC 1.2.1.2), encoded by FOINLA_01082 or FOINLA_02277 or FOINLA_03840 or (FOINLA_02276 and FOINLA_02278 and FOINLA_02279 and FOINLA_02280) or (FOINLA_05835 and FOINLA_05836 and FOINLA_05837 and FOINLA_05838).

Galactose metabolism
- Beta D-Galactose -> D-Galactose in the cytosol. Aldose 1-epimerase (galactose) (EC 5.1.3.3), encoded by FOINLA_00695 or FOINLA_02402.

One carbon pool by folate
- S Aminomethyldihydrolipoylprotein CH6NS2X + 5,6,7,8-Tetrahydrofolate -> Dihydrolipolprotein H2S2X + 5,10-Methylenetetrahydrofolate + Ammonium in the cytosol. Glycine cleavage complex (EC 2.1.2.10), no gene assigned.
- Reduced ferredoxin + 3 H+ + 5,10-Methylenetetrahydrofolate -> 5-Methyltetrahydrofolate + Oxidized ferredoxin in the cytosol. MRF, encoded by FOINLA_04749.

Vitamin B12 and protoheme metabolism
- Adenosyl cobinamide + GTP <-> Adenosyl cobinamide phosphate + GDP + H+ in the cytosol. GDOCBIK, no gene assigned.

Photorespiration/Glyoxylate Degredation
- Glyoxylate + H+ + NADH + Ammonium -> Glycine + H2O + NAD+ in the cytosol. Gylcine dehydrogenase (deamidating), encoded by FOINLA_04346.
- H+ + Oxalate -> CO2 + Formate in the cytosol. Oxalate decarboxylase (EC 4.1.1.2), encoded by FOINLA_06416.

Calvin cycle/Pentose phosphate pathway
- (R)-S-Lactoylglutathione <-> Reduced glutathione + Methylglyoxal in the cytosol. Glyoxalase I; Ni-dependent (EC 4.4.1.5), encoded by FOINLA_04272.
- D-Fructose 6-phosphate + Phosphate -> Acetyl phosphate + D-Erythrose 4-phosphate + H2O in the cytosol. Phosphoketolase (fructose-6-phosphate utilizing), encoded by FOINLA_05988.

Glutathione metabolism
- Reduced glutathione + H2O -> Cys Gly + L-Glutamate in the cytosol. Glutathione hydralase (periplasmic) (EC 3.4.19.13), encoded by FOINLA_00626.
- 5-Oxoproline + ATP + 2 H2O -> ADP + L-Glutamate + H+ + Phosphate in the cytosol. 5-Oxoproline amidohydrolase (ATP-hydrolysing) (ir) (EC 3.5.2.9), encoded by FOINLA_01603 or FOINLA_07153 or (FOINLA_05790 and FOINLA_05791).

Hydrogen production
- H+ + NADPH <-> Hydrogen + NADP+ in the cytosol. Bidirectional [NiFe] Hydrogenase (EC 1.12.1.3, 1.12.1.5), encoded by FOINLA_00100.

Phenylacetyl-CoA pathway
- (3S)-3-Hydroxyadipyl-CoA -> Hydrogen + 3-Oxoadipyl-CoA in the cytosol. 3-hydroxyadipyl-CoA dehydrogenase, encoded by FOINLA_03914.

Polyprenyl Metabolism
- 2-C-methyl-D-erythritol 2,4-cyclodiphosphate + 2 Reduced ferredoxin -> 2 Oxidized ferredoxin + H2O + Hmbpp c in the cytosol. HMEDS, encoded by FOINLA_02490.
- 2 H+ + Hmbpp c + NADH -> H2O + Isopentenyl diphosphate + NAD+ in the cytosol. HMEDR, encoded by FOINLA_03512.

Aromatic Compounds Degradation, Toluene Pathway
- 2-Hydroxymuconate semialdehyde + H2O -> Formate + 2 H+ + 2-Oxopent-4-enoate in the cytosol. 2 hydroxymuconic semi aldehyde (EC 3.7.1.9), no gene assigned.
- 4-Hydroxy-2-oxohexanoic acid -> Propanal + Pyruvate in the cytosol. 4-hydroxy-2-oxopentanoate aldolase(p-xylene) (EC 4.1.2.n4, 4.1.3.39, 4.1.3.43), no gene assigned.

Inorganic polyphosphates metabolism
- H2O + Diphosphate -> 2 Phosphate + H+ in the cytosol. Inorganic diphosphatase, encoded by FOINLA_02356.

Fatty acid elongation
- Acetyl-CoA + 20 H+ + 7 Malonyl CoA + 14 NADPH -> 7 CO2 + 8 CoA + 6 H2O + Hexadecanoate (n-C16:0) + 14 NADP+ in the cytosol. B-ketoacyl synthetase (palmitate, n-C16:0) (EC 2.3.1.41, 2.3.1.85), encoded by (FOINLA_02479 and FOINLA_03802 and FOINLA_03805) or (FOINLA_02479 and FOINLA_03494 and FOINLA_03802 and FOINLA_03805).

Channel-type facilitator
- H+ [extracellular space] + Potassium [cytosol] -> H+ [cytosol] + Potassium [extracellular space]. Potassium transport out via proton antiport, encoded by FOINLA_03655 or FOINLA_03656 or FOINLA_03657 or FOINLA_03658 or FOINLA_03660 or FOINLA_03661.
- Zinc [extracellular space] -> Zinc [cytosol]. Cation Diffusion Facilitator (Cdf) Tcdb:2.A.4.2.3, encoded by FOINLA_06536.

Cofactor and Prosthetic Group Biosynthesis, Terpenoid backbone biosynthesis
- 2-C-methyl-D-erythritol 4-phosphate + CTP + H+ -> 4-(cytidine 5'-diphospho)-2-C-methyl-D-erythritol + Diphosphate in the cytosol. 2-C-methyl-D-erythritol 4-phosphate cytidylyltransferase, no gene assigned.

Respiratory chain
- 3 H+ [cytosol] + Menaquinone 6 [cytosol] + NADPH [cytosol] -> 2 H+ [extracellular space] + Menaquinol 6 [cytosol] + NADP+ [cytosol]. NDH 1, encoded by FOINLA_00104 and FOINLA_03952.

Other
- H+ + Ammonia <-> Ammonium in the cytosol. Ammomnium proton dissociation, spontaneous (no gene).

Biomass and maintenance functions
- ATP + H2O -> ADP + H+ + Phosphate in the cytosol. Nucleoside-triphosphatase (ATP) (EC 3.6.1.15, 3.6.1.3, 3.6.1.5, 3.6.1.8, 3.6.3.1, 3.6.3.10, 3.6.3.11, 3.6.3.12, 3.6.3.14, 3.6.3.15, 3.6.3.16, 3.6.3.17, 3.6.3.18, 3.6.3.19, 3.6.3.2, 3.6.3.20, 3.6.3.21, 3.6.3.22, 3.6.3.23, 3.6.3.24, 3.6.3.25, 3.6.3.26, 3.6.3.27, 3.6.3.28, 3.6.3.29, 3.6.3.3, 3.6.3.30, 3.6.3.31, 3.6.3.32, 3.6.3.33, 3.6.3.34, 3.6.3.35, 3.6.3.36, 3.6.3.37, 3.6.3.38, 3.6.3.39, 3.6.3.4, 3.6.3.40, 3.6.3.41, 3.6.3.42, 3.6.3.43, 3.6.3.44, 3.6.3.46, 3.6.3.47, 3.6.3.48, 3.6.3.49, 3.6.3.5, 3.6.3.50, 3.6.3.51, 3.6.3.52, 3.6.3.53, 3.6.3.54, 3.6.3.6, 3.6.3.7, 3.6.3.8, 3.6.3.9, 3.6.4.1, 3.6.4.10, 3.6.4.11, 3.6.4.12, 3.6.4.13, 3.6.4.2, 3.6.4.3, 3.6.4.4, 3.6.4.5, 3.6.4.6, 3.6.4.7, 3.6.4.8, 3.6.4.9), encoded by FOINLA_00878 or FOINLA_02702.
- ATP + H2O -> ADP + H+ + Phosphate in the cytosol. ATP maintenance requirement (EC 3.6.1.15, 3.6.1.3, 3.6.1.5), no gene assigned.

D-Arginine and D-ornithine metabolism
- Ornithine -> D-Ornithine in the cytosol. ORNR, encoded by FOINLA_06267.

ORN transport
- ATP [cytosol] + H2O [cytosol] + Ornithine [extracellular space] -> ADP [cytosol] + H+ [cytosol] + Ornithine [cytosol] + Phosphate [cytosol]. Ornithine transport via ABC system (EC 3.6.3.21), encoded by FOINLA_06268.

Porphyrin and chlorophyll metabolism
- Dihydrosirohydrochlorin + NADP+ -> H+ + NADPH + Sirohydrochlorin in the cytosol. PC2DHG, encoded by FOINLA_00239.

Gluconeogenesis
- H+ + Lipoamide + Pyruvate -> S-Acetyldihydrolipoamide + CO2 in the cytosol. Pyruvate dehydrogenase (lipoamide) (EC 1.2.4.1), encoded by FOINLA_06450.

Glyoxylate Biosynthesis
- L 1 Pyrroline 3 hydroxy 5 carboxylate + H2O + H+ <-> L 4 Hydroxyglutamate semialdehyde in the cytosol. PHCHGS, no gene assigned.

Aromatic Compounds Degradation, Homogentisate pathway
- O2 + L-Phenylalanine + Tetrahydromonapterin -> Dihydromonapterin + H2O + L-Tyrosine in the cytosol. L Phenylalanine tetrahydrobiopterinoxygen oxidoreductase  Tetrahydromonapterin, encoded by FOINLA_03909.

Translation
- Alpha-D-Ribose 5-phosphate + Uracil -> H2O + Pseudouridine 5 phosphate in the cytosol. Pseudouridylate synthase, encoded by FOINLA_01931.

Vitamin B6 metabolism
- O2 + Pyridoxine -> Hydrogen peroxide + Pyridoxal in the cytosol. Pyridoxine oxidase (EC 1.1.3.12, 1.4.3.5), encoded by FOINLA_03491.
- H+ + NADPH + Pyridoxal -> NADP+ + Pyridoxine in the cytosol. Pyridoxine:NADP+ 4-oxidoreductase (EC 1.1.1.65), encoded by FOINLA_02843.

Pyridoxine Metabolism
- 2 Hydrogen peroxide + Pyridoxamine -> 2 H2O + Ammonium + 0.5 O2 + Pyridoxal in the cytosol. Pyridoxal oxidase (EC 1.4.3.5), encoded by FOINLA_03491.

Raffinose Metabolism
- H2O + Raffinose -> D-Fructose + Melibiose in the cytosol. Raffinose hydrolyzing enzyme (EC 3.2.1.26), encoded by FOINLA_00827.

Pentose and glucuronate interconversions
- ATP + D-Ribulose -> ADP + H+ + D-Ribulose 5-phosphate in the cytosol. D-ribulokinase (D-ribulose) (EC 2.7.1.16, 2.7.1.47), encoded by FOINLA_05487.

PEP-dependent transporter
- Phosphoenolpyruvate [cytosol] + D-Sorbitol [extracellular space] -> Pyruvate [cytosol] + D-Sorbitol 6-phosphate [cytosol]. D-sorbitol transport via PEP:Pyr PTS, encoded by FOINLA_01801 or (FOINLA_01801 and FOINLA_02606).

Thiamine metabolism
- L-Cysteine + 1-deoxy-D-xylulose + Oxidized ferredoxin + L-Tyrosine -> 4-Hydroxy-benzyl alcohol + 4-Methyl-5-(2-hydroxyethyl)-thiazole + CO2 + Reduced ferredoxin + H2O + 2 H+ + Ammonium + Pyruvate in the cytosol. Thiazole synthesis from xylulose, encoded by FOINLA_06744.
- ATP + Thiamin -> AMP + H+ + Thiamine diphosphate in the cytosol. Thiamine diphosphokinase (EC 2.7.6.2), encoded by FOINLA_02468.

Aminosugar metabolism
- H2O + UDP-N-acetyl-D-glucosamine <-> N-Acetyl-D-mannosamine + H+ + UDP in the cytosol. UDP-N-acetyl-D-glucosamine 2-epimerase (Hydrolysis) (EC 3.2.1.183, 5.1.3.14, 5.1.3.7), encoded by FOINLA_03063 or FOINLA_06835.
- UDP-N-acetyl-D-glucosamine <-> UDP-N-acetyl-D-galactosamine in the cytosol. UDP-N-acetylglucosamine 4-epimerase (EC 5.1.3.2, 5.1.3.7), encoded by FOINLA_01955.

Cell Wall/Membrane/Envelope Metabolism
- N-Acetyl-D-glucosamine 1-phosphate + UTP + H+ -> Diphosphate + UDP-N-acetyl-D-glucosamine in the cytosol. UDP-N-acetylglucosamine diphosphorylase, encoded by FOINLA_06841.

Amino sugar and nucleotide sugar metabolism
- H+ + NADH + UDP-N-acetyl-3-O-(1-carboxyvinyl)-D-glucosamine -> NAD+ + UDP-N-acetylmuramate in the cytosol. UAGHD, encoded by FOINLA_05090.

UREA CYCLE
- H2O + 2 H+ + Urea -> CO2 + 2 Ammonium in the cytosol. Urease (EC 3.5.1.5), encoded by FOINLA_05525 or FOINLA_05527 or (FOINLA_05521 and FOINLA_05525) or (FOINLA_05521 and FOINLA_05525 and FOINLA_05527) or (FOINLA_05352 and FOINLA_05515 and FOINLA_05516 and FOINLA_05517 and FOINLA_05521 and FOINLA_05525 and FOINLA_05527).